NAD Metabolism in Marinospirillum alkaliphilum DSM 21637
Subsystem of EMBL GEMs Marinospirillum alkaliphilum DSM 21637, a genome-scale metabolic model of Marinospirillum alkaliphilum DSM 21637. It holds 4 reactions and 2 genes.
The model file names no subsystems; reactions are grouped by the subsystem or pathway that their identifiers have in BiGG, VMH, KEGG or MetaCyc, so a group may be only a fragment of its pathway.

- ATP + Deamino-NAD+ + L-Glutamine + H2O -> AMP + L-Glutamate + H+ + NAD+ + Diphosphate in the cytosol. Nicotinate-mononucleotide adenylyltransferase (EC 6.3.5.1), encoded by WP_072327109.1.
- H2O + NMN -> Phosphate + N Ribosylnicotinamide C11H15N2O5 in the cytosol. Nicotinamide ribonucleotide phosphohydrolase (EC 3.1.3.5), encoded by WP_072324618.1.
- H+ + Nicotinate + Alpha-D-Ribose 1-phosphate -> Phosphate + Nicotinate D-ribonucleoside in the cytosol. Nucleotide phosphatase (EC 2.4.2.1), no gene assigned.
- ATP + Nicotinate D-ribonucleoside -> ADP + H+ + Nicotinate D-ribonucleotide in the cytosol. Nicotinate D-ribonucleotide synthase (ATP) (EC 2.7.1.173), encoded by WP_072324618.1.

Genes: WP_072327109.1, WP_072324618.1